# De Novo Triacylglycerol Biosynthesis TG(i-21:0/i-12:0/i-15:0) (SMP0111424, PW112467)

Organism: Bos taurus
Category: Metabolic
Propagated by homology from PW042155

## Reactions
1. NADH + Dihydroxyacetone phosphate + Hydrogen Ion => NAD + Glycerol 3-phosphate; catalyst: Glycerol-3-phosphate dehydrogenase [NAD(+)], cytoplasmic (GPD1)
2. Isoheneicosanoyl-CoA + Glycerol 3-phosphate => Coenzyme A + LPA(i-21:0/0:0); catalyst: Dihydroxyacetone phosphate acyltransferase (GNPAT)
3. Transport: LPA(i-21:0/0:0) [Mitochondrial Outer Membrane] => LPA(i-21:0/0:0) [Endoplasmic Reticulum Membrane]
4. Isododecanoyl-CoA + LPA(i-21:0/0:0) => Coenzyme A + PA(i-21:0/i-12:0); catalyst: 1-acyl-sn-glycerol-3-phosphate acyltransferase alpha (AGPAT1)
5. Water + PA(i-21:0/i-12:0) => DG(i-21:0/i-12:0/0:0) + Phosphate; catalyst: Lipin 1 (LPIN1)
6. DG(i-21:0/i-12:0/0:0) + Isopentadecanoyl-CoA => Coenzyme A + TG(i-21:0/i-12:0/i-15:0); catalyst: Diacylglycerol O-acyltransferase 1 (DGAT1)

## Linked pathways
Glycolysis via Dihydroxyacetone phosphate

## Proteins
Glycerol-3-phosphate dehydrogenase [NAD(+)], cytoplasmic (GPD1, Q5EA88); Dihydroxyacetone phosphate acyltransferase (GNPAT, A4IF87); Lipin 1 (LPIN1, E1BPE8); Diacylglycerol O-acyltransferase 1 (DGAT1, Q8MK44); 1-acyl-sn-glycerol-3-phosphate acyltransferase alpha (AGPAT1, Q95JH2)

## Metabolites
Coenzyme A; DG(i-21:0/i-12:0/0:0); Dihydroxyacetone phosphate; Glycerol 3-phosphate; Hydrogen Ion; Isododecanoyl-CoA; Isoheneicosanoyl-CoA; Isopentadecanoyl-CoA; LPA(i-21:0/0:0); NAD; NADH; PA(i-21:0/i-12:0); Phosphate; TG(i-21:0/i-12:0/i-15:0); Water

## Description
A triglyceride (TG, triacylglycerol, TAG, or triacylglyceride) is an ester derived from glycerol and three fatty acids. Triglycerides are the main constituents of body fat in humans and other animals, as well as vegetable fat. They are also present in the blood to enable the bidirectional transference of adipose fat and blood glucose from the liver, and are a major component of human skin oils (Wikipedia). De novo biosynthesis of triglycerides is also known as the phosphatidic acid pathway, and it is mainly associated with the liver and adipose tissue. All membrane-localized enzymes are coloured dark green in the image. First, dihydroxyacetone phosphate (or glycerone phosphate) from glycolysis is used by the cytosolic enzyme glycerol-3-phosphate dehydrogenase [NAD(+)] to synthesize sn-glycerol 3-phosphate. Second, the mitochondrial outer membrane enzyme glycerol-3-phosphate acyltransferase esterifies an acyl-group to the sn-1 position of sn-glycerol 3-phosphate to form 1-acyl-sn-glycerol 3-phosphate (lysophosphatidic acid or LPA). The next three steps are localized to the endoplasmic reticulum membrane. The enzyme 1-acyl-sn-glycerol-3-phosphate acyltransferase converts LPA into phosphatidic acid (1,2-diacyl-sn-glycerol 3-phosphate) by esterifying an acyl-group to the sn-2 position of the glycerol backbone. Next, magnesium-dependent phosphatidate phosphatase catalyzes the conversion of phosphatidic acid into diacylglycerol. Last, the enzyme diacylglycerol O-acyltransferase synthesizes triacylglycerol from diacylglycerol and a fatty acyl-CoA.

## References
PMID 8944226